One subsystem of AGORA2 Klebsiella pneumoniae subsp pneumoniae KPNIH9, a genome-scale metabolic model of Klebsiella pneumoniae subsp pneumoniae KPNIH9, version 2.01: 23 reactions and 32 genes.
Reactions are grouped by the subsystem they have in other AGORA2 strains.

reaction | equation | compartment | EC | gene rule | PMID
2-oxodipate:lipoamide 2-oxidoreductase(decarboxylating and acceptor-succinylating) | 2-oxoadipate(2-) + CoA + NAD+ => CO2 + glutaryl-CoA(5-) + NADH | cytoplasm | - | WP_004151782.1 | -
Lysine biosynthesis AAA pathway 2/AcetylCoA to Lysine | N2-Acetyl-L-aminoadipyl-delta-phosphate + NADPH => N2-Acetyl-L-aminoadipate semialdehyde + NADP+ + phosphate | cytoplasm | - | KPNIH9_RS16115 or WP_002920570.1 or WP_002913227.1 or KPNIH9_RS07530 or WP_002905425.1 | -
N2-(D-1-carboxylethyl)-L-lysine:NADP+ oxidoreductase (L-lysine-forming) | H2O + Lysopine + NADP+ <=> H+ + L-lysine + NADPH + Pyruvate | cytoplasm | - | KPNIH9_RS21725 or WP_002890227.1 | -
L-Lysine:NAD+ 6-oxidoreductase (deaminating) | H2O + L-lysine + NAD+ <=> L-allysine + H+ + NADH + Ammonium | cytoplasm | - | KPNIH9_RS16750 | -
Lysine 2,3-aminomutase (EC 5.4.3.2) | L-lysine <=> (3S)-3,6-Diaminohexanoate | cytoplasm | 5.4.3.2 | KPNIH9_RS10125 | -
lysine decarboxylase | H+ + L-lysine => 1,5-Diaminopentane + CO2 | cytoplasm | 4.1.1.18 | WP_002916576.1 or KPNIH9_RS08740 or KPNIH9_RS06815 | -
Cadaverine aminotranferase | 1,5-Diaminopentane + 2-Oxoglutarate => L-glutamate + H2O + H+ + Piperideine | cytoplasm | - | - | -
5-aminopentanoate:2-oxoglutarate aminotransferase | 5-Aminopentanoate + 2-Oxoglutarate <=> L-glutamate + 5-Oxopentanoate | cytoplasm | 2.6.1.48 | - | -
succinyldiaminopimelate transaminase | 2-Oxoglutarate + N-Succinyl-LL-2,6-diaminoheptanedioate <=> L-glutamate + N-Succinyl-2-L-amino-6-oxoheptanedioate | cytoplasm | 2.6.1.17 | 1094169.3.2297_8.peg | -
glutarate-semialdehyde:NAD+ oxidoreductase | H2O + NAD+ + 5-Oxopentanoate <=> Glutarate + 2 H+ + NADH | cytoplasm | 1.2.1.20 | - | -
glutaryl-CoA synthetase | ATP + CoA + Glutarate => ADP + glutaryl-CoA(5-) + phosphate | cytoplasm | 6.2.1.6 | - | -
Piperideine dehydrogenase | 2 H2O + NAD+ + Piperideine => 5-Aminopentanoate + H+ + NADH | cytoplasm | 1.5.1 | - | -
Lysine racemase | L-lysine <=> D-lysine | cytoplasm | - | KPNIH9_RS04915 or KPNIH9_RS26615 | -
D-2,6-Diaminohexanoic acid 5,6-aminomutase | D-lysine <=> 2,5-Diaminohexanoate | cytoplasm | - | WP_002889272.1 | -
4-hydroxy-tetrahydrodipicolinate synthase | L-Aspartate 4-semialdehyde + Pyruvate <=> 4-hydroxy-tetrahydrodipicolinate + H2O + H+ | cytoplasm | - | 1094169.3.2774.peg or 1094169.3.312.peg or 1094169.3.3191.peg or 1094169.3.3192.peg | -
4-hydroxy-tetrahydrodipicolinate reductase | 4-hydroxy-tetrahydrodipicolinate + H+ + NADH <=> H2O + NAD+ + 2,3,4,5-Tetrahydrodipicolinate | cytoplasm | - | 1094169.3.1715.peg | -
tetrahydrodipicolinate succinylase | H2O + Succinyl-CoA + 2,3,4,5-Tetrahydrodipicolinate => CoA + N-Succinyl-2-L-amino-6-oxoheptanedioate | cytoplasm | 2.3.1.117 | 1094169.3.4275.peg | -
N-acetyl-L,L-diaminopimelate deacetylase | H2O + N6-Acetyl-LL-2,6-diaminoheptanedioate <=> LL-2,6-Diaminoheptanedioate + Acetate | cytoplasm | 3.5.1.47 | 1094169.3.4673_17.peg | -
diaminopimelate epimerase | LL-2,6-Diaminoheptanedioate <=> meso-2,6-Diaminoheptanedioate | cytoplasm | 5.1.1.7 | WP_002883394.1 or KPNIH9_RS04755 | -
diaminopimelate decarboxylase | meso-2,6-Diaminoheptanedioate + H+ => CO2 + L-lysine | cytoplasm | 4.1.1.20 | 1094169.3.2213_22.peg or 1094169.3.3672_22.peg or 1094169.3.4663_22.peg or 1094169.3.91_21.peg | -
HMR 6975 | S-Adenosyl-L-methionine + Peptidyl-L-lysine => Protein N6-Methyl-L-Lysine + S-Adenosyl-L-homocysteine | cytoplasm | 2.1.1.43 | KPNIH9_RS27015 | -
S-Adenosyl-L-Methionine:Cytochrome-C-L-Lysine N6-Methyltransferase | Protein N6-Methyl-L-Lysine + S-Adenosyl-L-methionine => Protein N6,N6-dimethyl-L-lysine + S-Adenosyl-L-homocysteine | cytoplasm | 2.1.1.43 | KPNIH9_RS27015 | -
succinyl-diaminopimelate desuccinylase | H2O + N-Succinyl-LL-2,6-diaminoheptanedioate => LL-2,6-Diaminoheptanedioate + Succinate | cytoplasm | 3.5.1.18 | 1094169.3.305.peg | -

Genes: WP_004151782.1, 1094169.3.1715.peg, 1094169.3.2774.peg, 1094169.3.312.peg, 1094169.3.3191.peg, 1094169.3.3192.peg, KPNIH9_RS16115, WP_002920570.1, WP_002913227.1, KPNIH9_RS07530, WP_002905425.1, KPNIH9_RS21725, WP_002890227.1, WP_002889272.1, 1094169.3.4673_17.peg, 1094169.3.2213_22.peg, 1094169.3.3672_22.peg, 1094169.3.4663_22.peg, 1094169.3.91_21.peg, WP_002883394.1, KPNIH9_RS04755, KPNIH9_RS27015, KPNIH9_RS16750, KPNIH9_RS10125, WP_002916576.1, KPNIH9_RS08740, KPNIH9_RS06815, KPNIH9_RS04915, KPNIH9_RS26615, 1094169.3.305.peg, 1094169.3.2297_8.peg, 1094169.3.4275.peg

Subsystem: Lysine metabolism